# Cardiolipin Biosynthesis CL(i-14:0/20:0/22:0/25:0) (SMP0246281, PW248041)

Organism: Homo sapiens
Category: Metabolite Pathway / Metabolic

## Summary
Cardiolipin (CL) is an important component of the inner mitochondrial membrane where it constitutes about 20% of the total lipid composition. It is essential for the optimal function of numerous enzymes that are involved in mitochondrial energy metabolism (Wikipedia). Cardiolipin biosynthesis occurs mainly in the mitochondria, but there also exists an alternative synthesis route for CDP-diacylglycerol that takes place in the endoplasmic reticulum. This second route may supplement this pathway. All membrane-localized enzymes are coloured dark green in the image. First, dihydroxyacetone phosphate (or glycerone phosphate) from glycolysis is used by the cytosolic enzyme glycerol-3-phosphate dehydrogenase [NAD(+)] to synthesize sn-glycerol 3-phosphate. Second, the mitochondrial outer membrane enzyme glycerol-3-phosphate acyltransferase esterifies an acyl-group to the sn-1 position of sn-glycerol 3-phosphate to form 1-acyl-sn-glycerol 3-phosphate (lysophosphatidic acid or LPA). Third, the enzyme 1-acyl-sn-glycerol-3-phosphate acyltransferase converts LPA into phosphatidic acid (PA or 1,2-diacyl-sn-glycerol 3-phosphate) by esterifying an acyl-group to the sn-2 position of the glycerol backbone. PA is then transferred to the inner mitochondrial membrane to continue cardiolipin synthesis. Fourth, magnesium-dependent phosphatidate cytidylyltransferase catalyzes the conversion of PA into CDP-diacylglycerol. Fifth, CDP-diacylglycerol--glycerol-3-phosphate 3-phosphatidyltransferase synthesizes phosphatidylglycerophosphate (PGP). Sixth, phosphatidylglycerophosphatase and protein-tyrosine phosphatase dephosphorylates PGP to form phosphatidylglycerol (PG). Last, cardiolipin synthase catalyzes the synthesis of cardiolipin by transferring a phosphatidyl group from a second CDP-diacylglycerol to PG. It requires a divalent metal cation cofactor.

## Reactions among these elements
1. Dihydroxyacetone phosphate + NADH => Glycerol 3-phosphate + NAD; catalyst: Glycerol-3-phosphate dehydrogenase [NAD(+)], cytoplasmic (GPD1)
2. Isotetradecanoyl-CoA + Glycerol 3-phosphate => Coenzyme A + LysoPA(i-14:0/0:0); catalyst: Glycerol-3-phosphate acyltransferase (GPAM)

## Proteins
Glycerol-3-phosphate dehydrogenase [NAD(+)], cytoplasmic (GPD1, P21695); 1-Acyl-sn-glycerol-3-phosphate acyltransferase epsilon (AGPAT5, Q9NUQ2); Phosphatidate cytidylyltransferase 2 (CDS2, O95674); CDP-diacylglycerol--glycerol-3-phosphate 3-phosphatidyltransferase, mitochondrial (PGS1, Q32NB8); Phosphatidylglycerophosphatase and protein-tyrosine phosphatase 1 (PTPMT1, Q8WUK0); Cardiolipin synthase (CRLS1, Q9UJA2); Glycerol-3-phosphate acyltransferase

## Genes in the diagram
GPAM

## Metabolites
CDP-DG(22:0/25:0); Coenzyme A; Cytidine monophosphate; Cytidine triphosphate; Dihydroxyacetone phosphate; Eicosanoyl-CoA; Glycerol 3-phosphate; Hydrogen Ion; Isotetradecanoyl-CoA; LysoPA(i-14:0/0:0); NAD; NADH; PG(16:0/16:0); Phosphate; Pyrophosphate; Water

## References
PMID 16678169, PMID 21173190, PMID 22409430, PMID 16460752, PMID 24549054, PMID 7772607, PMID 14702039, PMID 17974005